AGORA2 Salmonella enterica subsp enterica serovar Agona str 58 E 08: Taurine and hypotaurine metabolism
Organism: Salmonella enterica subsp enterica serovar Agona str 58 E 08
3 reactions and 7 genes.

1. 3-Sulfoalanine Carboxy-Lyase (LCYSTCBOXL), EC 4.1.1.15, 4.1.1.29
   L-cysteate(1-) + H+ -> CO2 + Taurine  (cytosol)
   Genes: WP_000978690.1 or WP_001278580.1

2. L-arginine:taurine amidinotransferase (TAUAT)
   L-arginine + Taurine <-> Ornithine + Taurocyamine  (cytosol)
   Genes: SA58_RS24835 or SA58_RS18400 or WP_000130175.1 or SA58_RS16235

3. Hypotaurine:NAD+ Oxidoreductase (r0381)
   H2O + Hypotaurine + NAD+ <-> H+ + NADH + Taurine  (cytosol)
   Genes: WP_000160777.1